Path2Models BMID000000141052: Cyanoamino acid metabolism
Organism: Escherichia coli (strain ATCC 55124 / KO11)
12 reactions and 12 genes.
The model assigns no subsystems; reactions are grouped by the KEGG pathway of their KEGG reaction, so a group may be only a fragment of its pathway. Arrows are two-way because the pipeline did not curate directions.

reaction | equation | compartment | EC | gene rule | PMID
MNXR2619_i: 5,10-Methylenetetrahydrofolate:glycine hydroxymethyltransferase | (6R)-5,10-methylenetetrahydrofolate + H2O + glycine ⇌ L-serine + (6S)-5,6,7,8-tetrahydrofolate | intracellular | 2.1.2.1 | EKO11_1182 or EKO11_0826 or MetaCyc_GI1Q_1208_MONOMER | -
MNXR41383_i: (5-Glutamyl)-peptide:amino-acid 5-glutamyltransferase | H2O + gamma-Glutamyl-beta-cyanoalanine ⇌ H(+) + 3-cyano-L-alaninate + L-glutamate | intracellular | 2.3.2.2 | EKO11_0296 | -
MNXR59575_i: gamma-Glutamyl-beta-aminopropiononitrile amidohydrolase | H2O + gamma-glutamyl-beta-aminopropiononitrile ⇌ β-aminopropionitrile + L-glutamate | intracellular | 2.3.2.2 | EKO11_0296 | -
MNXR22682_i: RXN-5341.c | H2O + linamarin ⇌ beta-D-glucose + 2-hydroxy-2-methylpropanenitrile | intracellular | 3.2.1.21 | EKO11_1622 | -
MNXR23958_i: RXN-9674.c | beta-D-glucose + (2R)-2-hydroxy-2-methylbutanenitrile ⇌ lotaustralin + H2O | intracellular | 3.2.1.21 | EKO11_1622 | -
MNXR12066_i: RXN-9588.c | H2O + dhurrin ⇌ beta-D-glucose + (S)-4-hydroxymandelonitrile | intracellular | 3.2.1.-, 3.2.1.21 | EKO11_1622 | -
MNXR8496_i: amygdalin beta-glucosidase | H2O + (R)-amygdalin ⇌ (R)-prunasin + D-glucopyranose | intracellular | 3.2.1.117, 3.2.1.21 | EKO11_1622 | -
MNXR8497_i: (R)-Prunasin beta-D-glucohydrolase | H2O + (R)-prunasin ⇌ mandelonitrile + D-glucopyranose | intracellular | 3.2.1.118, 3.2.1.21 | EKO11_1622 | -
MNXR9382_i: N-hydroxy-L-phenylalanine,NADPH:oxygen oxidoreductase (N-hydroxylating) | H2O + N,N-dihydroxy-L-phenylalaninate + NADP(+) ⇌ H(+) + N-hydroxy-L-phenylalaninate + dioxygen + NADPH | intracellular | 1.14.13.124 | - | -
MNXR9381_i: L-phenylalanine,NADPH:oxygen oxidoreductase (N-hydroxylating) | H2O + N-hydroxy-L-phenylalaninate + NADP(+) ⇌ dioxygen + NADPH + L-phenylalanine | intracellular | 1.14.13.124 | - | -
MNXR844_i: L-aspartate:ammonia ligase (AMP-forming) | H(+) + diphosphate(3-) + AMP + L-asparagine zwitterion ⇌ NH4(+) + ATP + L-aspartate(1-) | intracellular | 6.3.1.1, 6.3.5.4 | EKO11_4601 or EKO11_0771 or EKO11_2008 or EKO11_3203 or MetaCyc_GI1Q_3260_MONOMER or MetaCyc_GI1Q_4711_MONOMER | -
MNXR842_i: L-Asparagine amidohydrolase | NH4(+) + L-aspartate(1-) ⇌ L-asparagine zwitterion + H2O | intracellular | 3.5.1.1, 3.5.1.38, 3.5.5.4 | EKO11_0771 or EKO11_2008 or EKO11_3203 or EKO11_4601 or MetaCyc_GI1Q_3107_MONOMER | -

Genes: EKO11_4601, EKO11_0771, EKO11_2008, EKO11_3203, MetaCyc_GI1Q_3260_MONOMER, MetaCyc_GI1Q_4711_MONOMER, MetaCyc_GI1Q_3107_MONOMER, EKO11_1182, EKO11_0826, MetaCyc_GI1Q_1208_MONOMER, EKO11_0296, EKO11_1622